A KEGG organism pathway
Organism: Cereibacter sphaeroides 2.4.1 (Prokaryotes > Bacteria > Alphaproteobacteria > Cereibacter) (part 1 of 2)
Projected from a reference pathway through KEGG orthologs, so not all of it need apply to this organism.

Reaction sequence 1
1. Acetyl-CoA <=> Acetoacetyl-CoA. 2 Acetyl-CoA <=> CoA + Acetoacetyl-CoA (R00238, EC 2.3.1.9). Catalysed by acetyl-CoA C-acetyltransferase: RSP_0745, RSP_1354, RSP_2197, RSP_3184.
2. Acetoacetyl-CoA <=> (R)-3-Hydroxybutanoyl-CoA. (R)-3-Hydroxybutanoyl-CoA + NADP+ <=> Acetoacetyl-CoA + NADPH + H+ (R01977, EC 1.1.1.36). Catalysed by acetoacetyl-CoA reductase: RSP_0747, RSP_3963.
3. (R)-3-Hydroxybutanoyl-CoA <=> Crotonoyl-CoA. (R)-3-Hydroxybutanoyl-CoA <=> Crotonoyl-CoA + H2O (R03027, EC 4.2.1.55). Catalysed by 3-hydroxybutyryl-CoA dehydratase: RSP_2305.
4. Crotonoyl-CoA <=> (2S)-Ethylmalonyl-CoA. (2S)-Ethylmalonyl-CoA + NADP+ <=> Crotonoyl-CoA + CO2 + NADPH + H+ (R09291, EC 1.3.1.85). Catalysed by crotonyl-CoA carboxylase/reductase: RSP_0960.
5. (2S)-Ethylmalonyl-CoA <=> (2R)-Ethylmalonyl-CoA (R09979, EC 5.1.99.1). Catalysed by methylmalonyl-CoA/ethylmalonyl-CoA epimerase: RSP_0812.
6. (2R)-Ethylmalonyl-CoA <=> (2S)-Methylsuccinyl-CoA (R09292, EC 5.4.99.63). Catalysed by ethylmalonyl-CoA mutase: MeaA (RSP_0961).
7. (2S)-Methylsuccinyl-CoA <=> 2-Methylfumaryl-CoA. (2S)-Methylsuccinyl-CoA + Electron-transferring flavoprotein <=> 2-Methylfumaryl-CoA + Reduced electron-transferring flavoprotein (R09293, EC 1.3.8.12). Catalysed by (2S)-methylsuccinyl-CoA dehydrogenase: RSP_1679.
8. 2-Methylfumaryl-CoA <=> L-erythro-3-Methylmalyl-CoA. L-erythro-3-Methylmalyl-CoA <=> 2-Methylfumaryl-CoA + H2O (R05076, EC 4.2.1.148). Catalysed by 2-methylfumaryl-CoA hydratase: RSP_0973.
9. L-erythro-3-Methylmalyl-CoA <=> Propanoyl-CoA + Glyoxylate. Propanoyl-CoA + Glyoxylate <=> L-erythro-3-Methylmalyl-CoA (R00934, EC 4.1.3.24). Catalysed by malyl-CoA/(S)-citramalyl-CoA lyase: RSP_1771.
10. Glyoxylate <=> L-Malyl-CoA. L-Malyl-CoA <=> Acetyl-CoA + Glyoxylate (R00473, EC 4.1.3.24). Catalysed by malyl-CoA/(S)-citramalyl-CoA lyase: RSP_1771.
11. L-Malyl-CoA <=> (S)-Malate. L-Malyl-CoA + H2O <=> (S)-Malate + CoA (R10612, EC 3.1.2.30). Catalysed by (3S)-malyl-CoA thioesterase: RSP_0970.
12. From the product of step 9: Propanoyl-CoA <=> (S)-Methylmalonyl-CoA. ATP + Propanoyl-CoA + HCO3- <=> ADP + Orthophosphate + (S)-Methylmalonyl-CoA (R01859, EC 6.4.1.3). Catalysed by propionyl-CoA carboxylase alpha subunit: pccA (RSP_2191); propionyl-CoA carboxylase beta subunit: pccB (RSP_2189).
13. (S)-Methylmalonyl-CoA <=> (R)-Methylmalonyl-CoA. (R)-Methylmalonyl-CoA <=> (S)-Methylmalonyl-CoA (R02765, EC 5.1.99.1). Catalysed by methylmalonyl-CoA/ethylmalonyl-CoA epimerase: RSP_0812.
14. (R)-Methylmalonyl-CoA <=> Succinyl-CoA (R00833, EC 5.4.99.2). Catalysed by methylmalonyl-CoA mutase: mcmA (RSP_2192).

Reaction sequence 2
1. CO2 + D-Ribulose 1,5-bisphosphate <=> 3-Phospho-D-glycerate. D-Ribulose 1,5-bisphosphate + CO2 + H2O <=> 2 3-Phospho-D-glycerate (R00024, EC 4.1.1.39). Catalysed by ribulose-bisphosphate carboxylase large chain: cbbL (RSP_1282), rbpL (RSP_3271); ribulose-bisphosphate carboxylase small chain: cbbS (RSP_1281).
2. 3-Phospho-D-glycerate <=> 3-Phospho-D-glyceroyl phosphate. ATP + 3-Phospho-D-glycerate <=> ADP + 3-Phospho-D-glyceroyl phosphate (R01512, EC 2.7.2.3). Catalysed by phosphoglycerate kinase: pgk (RSP_4044).
3. 3-Phospho-D-glyceroyl phosphate <=> D-Glyceraldehyde 3-phosphate. D-Glyceraldehyde 3-phosphate + Orthophosphate + NAD+ <=> 3-Phospho-D-glyceroyl phosphate + NADH + H+ (R01061, EC 1.2.1.12). Catalysed by glyceraldehyde 3-phosphate dehydrogenase (phosphorylating): gapB (RSP_2959), gapB (RSP_3269).
4. D-Glyceraldehyde 3-phosphate <=> Glycerone phosphate (R01015, EC 5.3.1.1). Catalysed by triosephosphate isomerase (TIM): cbbJ (RSP_1947).
5. D-Glyceraldehyde 3-phosphate + Glycerone phosphate <=> D-Fructose 1,6-bisphosphate. D-Fructose 1,6-bisphosphate <=> Glycerone phosphate + D-Glyceraldehyde 3-phosphate (R01068, EC 4.1.2.13). Catalysed by fructose-bisphosphate aldolase, class II: cfxA (RSP_1283), cfxB (RSP_3270); fructose-bisphosphate aldolase, class I: fbaB (RSP_4045).
6. D-Fructose 1,6-bisphosphate <=> D-Fructose 6-phosphate. D-Fructose 1,6-bisphosphate + H2O <=> D-Fructose 6-phosphate + Orthophosphate (R00762, EC 3.1.3.11). Catalysed by fructose-1,6-bisphosphatase I: cbbF1 (RSP_1285), fbpB (RSP_3266); fructose-1,6-bisphosphatase II / sedoheptulose-1,7-bisphosphatase: RSP_0404.
7. D-Fructose 6-phosphate + D-Glyceraldehyde 3-phosphate <=> D-Erythrose 4-phosphate + D-Xylulose 5-phosphate (R01067, EC 2.2.1.1). Catalysed by transketolase: tktA (RSP_2956), tklB (RSP_3268).
8. D-Erythrose 4-phosphate + Glycerone phosphate <=> Sedoheptulose 1,7-bisphosphate. Sedoheptulose 1,7-bisphosphate <=> Glycerone phosphate + D-Erythrose 4-phosphate (R01829, EC 4.1.2.13). Catalysed by fructose-bisphosphate aldolase, class II: cfxA, cfxB; fructose-bisphosphate aldolase, class I: fbaB.
9. From the product of step 7: D-Erythrose 4-phosphate + D-Fructose 6-phosphate <=> Sedoheptulose 7-phosphate + D-Glyceraldehyde 3-phosphate. Sedoheptulose 7-phosphate + D-Glyceraldehyde 3-phosphate <=> D-Erythrose 4-phosphate + D-Fructose 6-phosphate (R08575, EC 2.2.1.2). Catalysed by transaldolase: RSP_0561.
10. From the product of step 8: Sedoheptulose 1,7-bisphosphate <=> Sedoheptulose 7-phosphate. Sedoheptulose 1,7-bisphosphate + H2O <=> Sedoheptulose 7-phosphate + Orthophosphate (R01845, EC 3.1.3.11, 3.1.3.37). Catalysed by fructose-1,6-bisphosphatase II / sedoheptulose-1,7-bisphosphatase: RSP_0404.
11. Sedoheptulose 7-phosphate + D-Glyceraldehyde 3-phosphate <=> D-Ribose 5-phosphate + D-Xylulose 5-phosphate (R01641, EC 2.2.1.1). Catalysed by transketolase: tktA, tklB.
12. D-Ribose 5-phosphate <=> D-Ribulose 5-phosphate (R01056, EC 5.3.1.6). Catalysed by ribose 5-phosphate isomerase A: cbbI (RSP_0359).
13. From the product of step 11: D-Xylulose 5-phosphate <=> D-Ribulose 5-phosphate. D-Ribulose 5-phosphate <=> D-Xylulose 5-phosphate (R01529, EC 5.1.3.1). Catalysed by ribulose-phosphate 3-epimerase: cbbE (RSP_2864).
14. D-Ribulose 5-phosphate <=> D-Ribulose 1,5-bisphosphate. ATP + D-Ribulose 5-phosphate <=> ADP + D-Ribulose 1,5-bisphosphate (R01523, EC 2.7.1.19). Catalysed by phosphoribulokinase: prkA (RSP_1284), prkB (RSP_3267).

Reaction sequence 3
1. Acetyl-CoA <=> Acetyl phosphate. Acetyl-CoA + Orthophosphate <=> CoA + Acetyl phosphate (R00230, EC 2.3.1.8). Catalysed by phosphate acetyltransferase: RSP_1255, pta (RSP_4009).
2. Acetyl phosphate <=> Acetate. ATP + Acetate <=> ADP + Acetyl phosphate (R00315, EC 2.7.2.1). Catalysed by acetate kinase: RSP_1254.

Reaction sequence 4
1. (S)-Malate <=> Pyruvate + CO2. (S)-Malate + NADP+ <=> Pyruvate + CO2 + NADPH + H+ (R00216, EC 1.1.1.40). Catalysed by malate dehydrogenase (oxaloacetate-decarboxylating)(NADP+): RSP_1217, RSP_1593.
2. Pyruvate <=> Phosphoenolpyruvate. ATP + Pyruvate + Orthophosphate <=> AMP + Phosphoenolpyruvate + Diphosphate (R00206, EC 2.7.9.1). Catalysed by pyruvate, orthophosphate dikinase: ppdK (RSP_1859).

Reaction sequence 5 (genes listed for only part of it)
1. Acetyl-CoA <=> Malonyl-CoA. ATP + Acetyl-CoA + HCO3- <=> ADP + Orthophosphate + Malonyl-CoA (R00742, EC 6.4.1.2). Catalysed by acetyl-CoA carboxylase, biotin carboxylase subunit: accC (RSP_0191); acetyl-CoA carboxylase carboxyl transferase subunit alpha: accA (RSP_1772); acetyl-CoA carboxylase carboxyl transferase subunit beta: accD (RSP_0929); acetyl-CoA carboxylase biotin carboxyl carrier protein: accB (RSP_0190).
2. Malonyl-CoA <=> 3-Oxopropanoate. Reaction R00740. No gene is listed for this step.
3. 3-Oxopropanoate <=> 3-Hydroxypropanoate. Reaction R09289. No gene is listed for this step.
4. 3-Hydroxypropanoate <=> 3-Hydroxypropionyl-CoA. Reaction R09286. No gene is listed for this step.
5. 3-Hydroxypropionyl-CoA <=> Propenoyl-CoA. 3-Hydroxypropionyl-CoA <=> Propenoyl-CoA + H2O (R03045, EC 4.2.1.17). Catalysed by 3-hydroxyacyl-CoA dehydrogenase / enoyl-CoA hydratase / 3-hydroxybutyryl-CoA epimerase: RSP_2196.
6. Propenoyl-CoA <=> Propanoyl-CoA. Propanoyl-CoA + NADP+ <=> Propenoyl-CoA + NADPH + H+ (R00919, EC 1.3.1.-). Catalysed by acrylyl-CoA reductase (NADPH): RSP_1434.
7. Propanoyl-CoA <=> (S)-Methylmalonyl-CoA. Reaction R01859 (pccA, pccB), as in step 12 of reaction sequence 1.
8. (S)-Methylmalonyl-CoA <=> (R)-Methylmalonyl-CoA. Reaction R02765 (RSP_0812), as in step 13 of reaction sequence 1.
9. (R)-Methylmalonyl-CoA <=> Succinyl-CoA. Reaction R00833 (mcmA), as in step 14 of reaction sequence 1.
10. Succinyl-CoA <=> Succinate. Reaction R00406. No gene is listed for this step.
11. Succinate <=> Fumarate. Quinone + Succinate <=> Hydroquinone + Fumarate (R02164, EC 1.3.5.1). Catalysed by succinate dehydrogenase flavoprotein subunit: sdhA (RSP_0976); succinate dehydrogenase iron-sulfur subunit: sdhB (RSP_0979); succinate dehydrogenase cytochrome b subunit: RSP_0974; succinate dehydrogenase membrane anchor subunit: RSP_0975; succinate dehydrogenase flavoprotein subunit: sdhA (RSP_3147); succinate dehydrogenase iron-sulfur subunit: frdB (RSP_3150); succinate dehydrogenase subunit C: RSP_3149; succinate dehydrogenase subunit D: RSP_3148.
12. Fumarate <=> (S)-Malate. (S)-Malate <=> Fumarate + H2O (R01082, EC 4.2.1.2). Catalysed by fumarate hydratase, class II: fumC (RSP_2138).
13. (S)-Malate <=> L-Malyl-CoA. Reaction R00406. No gene is listed for this step.
14. L-Malyl-CoA <=> Acetyl-CoA + Glyoxylate. Reaction R00473 (RSP_1771), as in step 10 of reaction sequence 1.
15. From the product of step 6: Propanoyl-CoA <=> L-erythro-3-Methylmalyl-CoA. Reaction R00934 (RSP_1771), as in step 9 of reaction sequence 1.
16. L-erythro-3-Methylmalyl-CoA <=> 2-Methylfumaryl-CoA. Reaction R05076 (RSP_0973), as in step 8 of reaction sequence 1.
17. 2-Methylfumaryl-CoA <=> 3-Methylfumaryl-CoA. Reaction R09283. No gene is listed for this step.
18. 3-Methylfumaryl-CoA <=> (3S)-Citramalyl-CoA. Reaction R09282. No gene is listed for this step.
19. (3S)-Citramalyl-CoA <=> Acetyl-CoA + Pyruvate (R00237, EC 4.1.3.25). Catalysed by malyl-CoA/(S)-citramalyl-CoA lyase: RSP_1771.

Reaction sequence 6 (genes listed for only part of it)
1. Oxaloacetate + Acetyl-CoA <=> Citrate. Citrate + CoA <=> Acetyl-CoA + H2O + Oxaloacetate (R00351, EC 2.3.3.1). Catalysed by citrate synthase: gltA (RSP_1994).
2. Citrate <=> cis-Aconitate. Citrate <=> cis-Aconitate + H2O (R01325, EC 4.2.1.3). Catalysed by aconitate hydratase A / 2-methylisocitrate dehydratase: RSP_1806.
3. cis-Aconitate <=> Isocitrate. Isocitrate <=> cis-Aconitate + H2O (R01900, EC 4.2.1.3). Catalysed by aconitate hydratase A / 2-methylisocitrate dehydratase: RSP_1806.
4. Isocitrate <=> Oxalosuccinate. Isocitrate + NADP+ <=> Oxalosuccinate + NADPH + H+ (R01899, EC 1.1.1.42). Catalysed by isocitrate dehydrogenase: RSP_0446, icd (RSP_1559).
5. Oxalosuccinate <=> 2-Oxoglutarate. Oxalosuccinate <=> 2-Oxoglutarate + CO2 (R00268, EC 1.1.1.42). Catalysed by isocitrate dehydrogenase: RSP_0446, icd.
6. 2-Oxoglutarate <=> L-Glutamate. L-Glutamate + NADP+ + H2O <=> 2-Oxoglutarate + Ammonia + NADPH + H+ (R00248, EC 1.4.1.13, 1.4.1.3). Catalysed by glutamate dehydrogenase (NAD(P)+): RSP_0398; glutamate synthase (NADPH) large chain: gltB (RSP_1146); glutamate synthase (NADPH) small chain: gltD (RSP_1149).
7. L-Glutamate <=> L-threo-3-Methylaspartate. Reaction R00262. No gene is listed for this step.
8. L-threo-3-Methylaspartate <=> Mesaconate. Reaction R03696. No gene is listed for this step.
9. Mesaconate <=> 2-Methylfumaryl-CoA. Reaction R10904. No gene is listed for this step.
10. 2-Methylfumaryl-CoA <=> L-erythro-3-Methylmalyl-CoA. Reaction R05076 (RSP_0973), as in step 8 of reaction sequence 1.
11. L-erythro-3-Methylmalyl-CoA <=> Glyoxylate. Reaction R00934 (RSP_1771), as in step 9 of reaction sequence 1.
12. Glyoxylate + Acetyl-CoA <=> L-Malyl-CoA. Reaction R00473 (RSP_1771), as in step 10 of reaction sequence 1.
13. L-Malyl-CoA <=> (S)-Malate. Reaction R10612 (RSP_0970), as in step 11 of reaction sequence 1.
14. (S)-Malate <=> Oxaloacetate. (S)-Malate + NAD+ <=> Oxaloacetate + NADH + H+ (R00342, EC 1.1.1.37). Catalysed by malate dehydrogenase: mdh (RSP_0968).

Reaction sequence 7 (genes listed for only part of it)
1. beta-D-Glucose 6-phosphate <=> D-Glucono-1,5-lactone 6-phosphate. beta-D-Glucose 6-phosphate + NADP+ <=> D-Glucono-1,5-lactone 6-phosphate + NADPH + H+ (R02736, EC 1.1.1.363, 1.1.1.49). Catalysed by glucose-6-phosphate 1-dehydrogenase: zwf (RSP_2734). Alternatively: beta-D-Glucose 6-phosphate + NAD+ <=> D-Glucono-1,5-lactone 6-phosphate + NADH + H+ (R10907, EC 1.1.1.363). Catalysed by glucose-6-phosphate 1-dehydrogenase: zwf.
2. D-Glucono-1,5-lactone 6-phosphate <=> 6-Phospho-D-gluconate. D-Glucono-1,5-lactone 6-phosphate + H2O <=> 6-Phospho-D-gluconate (R02035, EC 3.1.1.31). Catalysed by 6-phosphogluconolactonase: pgl (RSP_2735).
3. 6-Phospho-D-gluconate <=> D-Ribulose 5-phosphate. Reaction R01528 or R10221. No gene is listed for this step.
4. D-Ribulose 5-phosphate <=> D-Xylulose 5-phosphate. Reaction R01529 (cbbE), as in step 13 of reaction sequence 2.
5. From the product of step 3: D-Ribulose 5-phosphate <=> D-Ribose 5-phosphate. Reaction R01056 (cbbI), as in step 12 of reaction sequence 2.
6. D-Ribose 5-phosphate + D-Xylulose 5-phosphate <=> Sedoheptulose 7-phosphate + D-Glyceraldehyde 3-phosphate. Reaction R01641 (tktA, tklB), as in step 11 of reaction sequence 2.
7. Sedoheptulose 7-phosphate + D-Glyceraldehyde 3-phosphate <=> D-Erythrose 4-phosphate + D-Fructose 6-phosphate. Reaction R08575 (RSP_0561), as in step 9 of reaction sequence 2.
8. D-Erythrose 4-phosphate + D-Xylulose 5-phosphate <=> D-Fructose 6-phosphate + D-Glyceraldehyde 3-phosphate. Reaction R01067 (tktA, tklB), as in step 7 of reaction sequence 2.
9. D-Fructose 6-phosphate <=> alpha-D-Glucose 6-phosphate. alpha-D-Glucose 6-phosphate <=> D-Fructose 6-phosphate (R13199, EC 5.3.1.9). Catalysed by glucose-6-phosphate isomerase: pgi (RSP_2736).
10. alpha-D-Glucose 6-phosphate <=> beta-D-Glucose 6-phosphate (R02739, EC 5.3.1.9). Catalysed by glucose-6-phosphate isomerase: pgi.

Reaction sequence 8 (genes listed for only part of it)
1. Acetyl-CoA <=> Pyruvate. Reaction R01196 or R10866. No gene is listed for this step.
2. Pyruvate <=> Phosphoenolpyruvate. Reaction R00206 (ppdK), as in step 2 of reaction sequence 4.
3. Phosphoenolpyruvate <=> Oxaloacetate. Reaction R00345. No gene is listed for this step.
- Alternative to steps 2-3: Pyruvate <=> Oxaloacetate. ATP + Pyruvate + HCO3- <=> ADP + Orthophosphate + Oxaloacetate (R00344, EC 6.4.1.1). Catalysed by pyruvate carboxylase: pycA (RSP_2090).
4. Oxaloacetate <=> (S)-Malate. Reaction R00342 (mdh), as in step 14 of reaction sequence 6.
5. (S)-Malate <=> Fumarate. Reaction R01082 (fumC), as in step 12 of reaction sequence 5.
6. Fumarate <=> Succinate. Reaction R02164 (sdhA, sdhB, RSP_0974, RSP_0975, frdB, RSP_3149, RSP_3148), as in step 11 of reaction sequence 5.
7. Succinate <=> Succinyl-CoA. ATP + Succinate + CoA <=> ADP + Orthophosphate + Succinyl-CoA (R00405, EC 6.2.1.5). Catalysed by succinyl-CoA synthetase alpha subunit: sucD (RSP_0966); succinyl-CoA synthetase beta subunit: sucC (RSP_0967).
8. Succinyl-CoA <=> 2-Oxoglutarate. Reaction R01197. No gene is listed for this step.
9. 2-Oxoglutarate <=> Isocitrate. Isocitrate + NADP+ <=> 2-Oxoglutarate + CO2 + NADPH + H+ (R00267, EC 1.1.1.42). Catalysed by isocitrate dehydrogenase: RSP_0446, icd.
10. Isocitrate <=> cis-Aconitate. Reaction R01900 (RSP_1806), as in step 3 of reaction sequence 6.
11. cis-Aconitate <=> Citrate. Reaction R01325 (RSP_1806), as in step 2 of reaction sequence 6.
12. Citrate <=> (3S)-Citryl-CoA. Reaction R01322. No gene is listed for this step.
13. (3S)-Citryl-CoA <=> Oxaloacetate + Acetyl-CoA. Reaction R00354. No gene is listed for this step.

Reaction sequence 9 (genes listed for only part of it)
1. Glycine <=> L-Serine. 5,10-Methylenetetrahydrofolate + Glycine + H2O <=> Tetrahydrofolate + L-Serine (R00945, EC 2.1.2.1). Catalysed by glycine hydroxymethyltransferase: SHMT (RSP_0823).
2. L-Serine <=> Hydroxypyruvate. L-Serine + Glyoxylate <=> Hydroxypyruvate + Glycine (R00588, EC 2.6.1.45). Catalysed by alanine-glyoxylate transaminase / serine-glyoxylate transaminase / serine-pyruvate transaminase: RSP_0245.
3. Hydroxypyruvate <=> D-Glycerate. D-Glycerate + NAD+ <=> Hydroxypyruvate + NADH + H+ (R01388, EC 1.1.1.26, 1.1.1.81). Catalysed by glyoxylate reductase: RSP_2313; glyoxylate/hydroxypyruvate reductase: RSP_3442.
4. D-Glycerate <=> 2-Phospho-D-glycerate. D-Glycerate + ATP <=> 2-Phospho-D-glycerate + ADP (R08572, EC 2.7.1.165). Catalysed by glycerate 2-kinase: RSP_3071.
5. 2-Phospho-D-glycerate <=> Phosphoenolpyruvate. 2-Phospho-D-glycerate <=> Phosphoenolpyruvate + H2O (R00658, EC 4.2.1.11). Catalysed by enolase 1/2/3: eno (RSP_2491).
6. Phosphoenolpyruvate <=> Oxaloacetate. Reaction R00345. No gene is listed for this step.
7. Oxaloacetate <=> (S)-Malate. Reaction R00342 (mdh), as in step 14 of reaction sequence 6.
8. (S)-Malate <=> L-Malyl-CoA. Reaction R01256. No gene is listed for this step.
9. L-Malyl-CoA <=> Glyoxylate. Reaction R00473 (RSP_1771), as in step 10 of reaction sequence 1.
10. Glyoxylate <=> Glycine. Reaction R00588 (RSP_0245), as in step 2 of reaction sequence 9.

Reaction sequence 10 (genes listed for only part of it)
1. D-Galacturonate <=> D-Tagaturonate (R01983, EC 5.3.1.12). Catalysed by glucuronate isomerase: uxaC (RSP_0488).
2. D-Tagaturonate <=> D-Altronate. D-Altronate + NAD+ <=> D-Tagaturonate + NADH + H+ (R02555, EC 1.1.1.58). Catalysed by tagaturonate reductase: RSP_1609.
3. D-Altronate <=> 2-Dehydro-3-deoxy-D-gluconate. Reaction R01540. No gene is listed for this step.
4. 2-Dehydro-3-deoxy-D-gluconate <=> 2-Dehydro-3-deoxy-6-phospho-D-gluconate. Reaction R01541. No gene is listed for this step.
5. 2-Dehydro-3-deoxy-6-phospho-D-gluconate <=> Pyruvate + D-Glyceraldehyde 3-phosphate. 2-Dehydro-3-deoxy-6-phospho-D-gluconate <=> D-Glyceraldehyde 3-phosphate + Pyruvate (R05605, EC 4.1.2.14). Catalysed by 2-dehydro-3-deoxyphosphogluconate aldolase / (4S)-4-hydroxy-2-oxoglutarate aldolase: eda (RSP_2645).

Reaction sequence 11 (genes listed for only part of it)
1. S,S-Dimethyl-beta-propiothetin <=> 3-(Methylthio)propanoate. Reaction R10333. No gene is listed for this step.
2. 3-(Methylthio)propanoate <=> 3-(Methylthio)propanoyl-CoA. ATP + 3-(Methylthio)propanoate + CoA <=> AMP + Diphosphate + 3-(Methylthio)propanoyl-CoA (R10820, EC 6.2.1.44). Catalysed by 3-(methylthio)propionyl---CoA ligase: RSP_1599.
3. 3-(Methylthio)propanoyl-CoA <=> 3-(Methylthio)acryloyl-CoA. 3-(Methylthio)propanoyl-CoA + Acceptor <=> 3-(Methylthio)acryloyl-CoA + Reduced acceptor (R11130, EC 1.3.99.41). Catalysed by 3-(methylsulfanyl)propanoyl-CoA dehydrogenase: RSP_0742, RSP_2199.
4. 3-(Methylthio)acryloyl-CoA <=> Methanethiol + Acetaldehyde. Reaction R10936. No gene is listed for this step.

Further reactions
- Crotonoyl-CoA <=> (S)-3-Hydroxybutanoyl-CoA. (S)-3-Hydroxybutanoyl-CoA <=> Crotonoyl-CoA + H2O (R03026, EC 4.2.1.17). Catalysed by 3-hydroxyacyl-CoA dehydrogenase / enoyl-CoA hydratase / 3-hydroxybutyryl-CoA epimerase: RSP_2196.
- (S)-3-Hydroxybutanoyl-CoA <=> Acetoacetyl-CoA. (S)-3-Hydroxybutanoyl-CoA + NAD+ <=> Acetoacetyl-CoA + NADH + H+ (R01975, EC 1.1.1.35). Catalysed by 3-hydroxyacyl-CoA dehydrogenase / enoyl-CoA hydratase / 3-hydroxybutyryl-CoA epimerase: RSP_2196; 3-hydroxyacyl-CoA dehydrogenase: 3-hydroxyacyl-CoA dehydrogenase (RSP_3535).
- Catechol <=> 2-Hydroxymuconate semialdehyde. Catechol + Oxygen <=> 2-Hydroxymuconate semialdehyde (R00816, EC 1.13.11.2). Catalysed by catechol 2,3-dioxygenase: RSP_3021; catechol 2,3-dioxygenase: RSP_2217.
- 4-Methylcatechol <=> 2-Hydroxy-5-methyl-cis,cis-muconic semialdehyde. 4-Methylcatechol + Oxygen <=> 2-Hydroxy-5-methyl-cis,cis-muconic semialdehyde (R05295, EC 1.13.11.2). Catalysed by catechol 2,3-dioxygenase: RSP_3021; catechol 2,3-dioxygenase: RSP_2217.
- 5-Oxopentanoate <=> Glutarate. 5-Oxopentanoate + NAD+ + H2O <=> Glutarate + NADH + H+ (R02401, EC 1.2.1.20). Catalysed by succinate-semialdehyde dehydrogenase / glutarate-semialdehyde dehydrogenase: gabD4 (RSP_1012), RSP_4032.
- (S)-2-Hydroxyglutarate <=> 2-Oxoglutarate. (S)-2-Hydroxyglutarate + Quinone <=> 2-Oxoglutarate + Hydroquinone (R12217, EC 1.1.5.13). Catalysed by (S)-2-hydroxyglutarate dehydrogenase: RSP_0469.
- Glutarate <=> Glutaryl-CoA. Glutarate + Succinyl-CoA <=> Glutaryl-CoA + Succinate (R13035, EC 2.8.3.-). Catalysed by glutaryl-CoA transferase: RSP_1463.
- Glutaryl-CoA <=> Crotonoyl-CoA. Glutaryl-CoA + Electron-transferring flavoprotein <=> Crotonoyl-CoA + Reduced electron-transferring flavoprotein + CO2 (R02488, EC 1.3.8.6). Catalysed by glutaryl-CoA dehydrogenase: RSP_1295.
- L-2-Aminoadipate 6-semialdehyde <=> L-2-Aminoadipate (R13037). Catalysed by L-aminoadipate-semialdehyde dehydrogenase: RSP_1292.
- trans-Cinnamate <=> cis-3-(3-Carboxyethenyl)-3,5-cyclohexadiene-1,2-diol. trans-Cinnamate + Oxygen + NADH + H+ <=> cis-3-(3-Carboxyethenyl)-3,5-cyclohexadiene-1,2-diol + NAD+ (R06783, EC 1.14.12.19). Catalysed by 3-phenylpropionate/trans-cinnamate dioxygenase ferredoxin reductase component: RSP_0900.
- 5-Carboxy-2-pentenoyl-CoA <=> (3S)-3-Hydroxyadipyl-CoA. 5-Carboxy-2-pentenoyl-CoA + H2O <=> (3S)-3-Hydroxyadipyl-CoA (R06942, EC 4.2.1.17). Catalysed by 3-hydroxyacyl-CoA dehydrogenase / enoyl-CoA hydratase / 3-hydroxybutyryl-CoA epimerase: RSP_2196.
- (3S)-3-Hydroxyadipyl-CoA <=> 3-Oxoadipyl-CoA. (3S)-3-Hydroxyadipyl-CoA + NAD+ <=> 3-Oxoadipyl-CoA + NADH + H+ (R06941, EC 1.1.1.157, 1.1.1.35). Catalysed by 3-hydroxybutyryl-CoA dehydrogenase: hbdA (RSP_1687); 3-hydroxyacyl-CoA dehydrogenase / enoyl-CoA hydratase / 3-hydroxybutyryl-CoA epimerase: RSP_2196.
- 3-Oxoadipyl-CoA <=> Succinyl-CoA. Succinyl-CoA + Acetyl-CoA <=> CoA + 3-Oxoadipyl-CoA (R00829, EC 2.3.1.174). Catalysed by 3-oxoadipyl-CoA thiolase: RSP_3536.
- Acetate <=> Acetyl-CoA. ATP + Acetate + CoA <=> AMP + Diphosphate + Acetyl-CoA (R00235, EC 6.2.1.1). Catalysed by acetyl-CoA synthetase: RSP_0579.
- Formate + Tetrahydrofolate <=> 10-Formyltetrahydrofolate. Tetrahydrofolate + Formate + ATP <=> ADP + Orthophosphate + 10-Formyltetrahydrofolate (R00943, EC 6.3.4.3). Catalysed by formate--tetrahydrofolate ligase: RSP_0663.
- 10-Formyltetrahydrofolate <=> 5,10-Methenyltetrahydrofolate. 5,10-Methenyltetrahydrofolate + H2O <=> 10-Formyltetrahydrofolate + H+ (R01655, EC 3.5.4.9). Catalysed by methylenetetrahydrofolate dehydrogenase (NADP+) / methenyltetrahydrofolate cyclohydrolase: 5 (RSP_0661).
- 5,10-Methenyltetrahydrofolate <=> 5,10-Methylenetetrahydrofolate. 5,10-Methylenetetrahydrofolate + NADP+ <=> 5,10-Methenyltetrahydrofolate + NADPH (R01220, EC 1.5.1.5). Catalysed by methylenetetrahydrofolate dehydrogenase (NADP+) / methenyltetrahydrofolate cyclohydrolase: 5.
- 5,10-Methylenetetrahydrofolate <=> 5-Methyltetrahydrofolate. 5-Methyltetrahydrofolate + NAD+ <=> 5,10-Methylenetetrahydrofolate + NADH + H+ (R07168, EC 1.5.1.54). Catalysed by methylenetetrahydrofolate reductase (NADH): metF (RSP_2172), RSP_2769.
- (2R)-3-Sulfolactate <=> 3-Sulfopyruvate. (2R)-3-Sulfolactate + NAD+ <=> 3-Sulfopyruvate + NADH + H+ (R07136, EC 1.1.1.37). Catalysed by malate dehydrogenase: mdh.
- L-Aspartate <=> 4-Phospho-L-aspartate. ATP + L-Aspartate <=> ADP + 4-Phospho-L-aspartate (R00480, EC 2.7.2.4). Catalysed by aspartate kinase: RSP_1849.
- 4-Phospho-L-aspartate <=> L-Aspartate 4-semialdehyde. L-Aspartate 4-semialdehyde + Orthophosphate + NADP+ <=> 4-Phospho-L-aspartate + NADPH + H+ (R02291, EC 1.2.1.11). Catalysed by aspartate-semialdehyde dehydrogenase: asd (RSP_1376).
- Trimethylamine <=> 2-(Methylthio)ethanesulfonate. Trimethylamine + Coenzyme M <=> 2-(Methylthio)ethanesulfonate + Dimethylamine (R09124, EC 2.1.1.250). Catalysed by trimethylamine---corrinoid protein Co-methyltransferase: mttB (RSP_2813), RSP_4008.
- S,S-Dimethyl-beta-propiothetin <=> Dimethyl sulfide + Acrylic acid (R02574, EC 4.4.1.3). Catalysed by dimethylpropiothetin dethiomethylase: RSP_1433.
- 3-Oxopropanoate <=> Acetyl-CoA. 3-Oxopropanoate + CoA + NAD+ <=> Acetyl-CoA + CO2 + NADH + H+ (R00705, EC 1.2.1.18, 1.2.1.27). Catalysed by malonate-semialdehyde dehydrogenase (acetylating) / methylmalonate-semialdehyde dehydrogenase: RSP_2962.
- 3-Oxopropanoate <=> Acetyl-CoA. 3-Oxopropanoate + CoA + NADP+ <=> Acetyl-CoA + CO2 + NADPH + H+ (R00706, EC 1.2.1.18). Catalysed by malonate-semialdehyde dehydrogenase (acetylating) / methylmalonate-semialdehyde dehydrogenase: RSP_2962.
- D-Fructose 6-phosphate <=> D-Fructose 1,6-bisphosphate. ATP + D-Fructose 6-phosphate <=> ADP + D-Fructose 1,6-bisphosphate (R00756, EC 2.7.1.11). Catalysed by 6-phosphofructokinase 2: pfkB (RSP_2334).
- Oxaloacetate <=> Phosphoenolpyruvate. ATP + Oxaloacetate <=> ADP + Phosphoenolpyruvate + CO2 (R00341, EC 4.1.1.49). Catalysed by phosphoenolpyruvate carboxykinase (ATP): pckA (RSP_1680).
- Sulfate <=> Adenylyl sulfate. ATP + Sulfate <=> Diphosphate + Adenylyl sulfate (R00529, EC 2.7.7.4). Catalysed by sulfate adenylyltransferase: sopT (RSP_1575).
- 3'-Phosphoadenylyl sulfate <=> Sulfite. Thioredoxin + 3'-Phosphoadenylyl sulfate <=> Thioredoxin disulfide + Sulfite + Adenosine 3',5'-bisphosphate (R02021, EC 1.8.4.8). Catalysed by phosphoadenosine phosphosulfate reductase: cysH (RSP_1941).
- Sulfite <=> Hydrogen sulfide. Hydrogen sulfide + 3 NADP+ + 3 H2O <=> Sulfite + 3 NADPH + 3 H+ (R00858, EC 1.8.1.2). Catalysed by sulfite reductase (NADPH) hemoprotein beta-component: RSP_1942.
- 2-Oxo-2,3-dihydrofuran-5-acetate <=> 3-Oxoadipate. 2-Oxo-2,3-dihydrofuran-5-acetate + H2O <=> 3-Oxoadipate (R02991, EC 3.1.1.24). Catalysed by 3-oxoadipate enol-lactonase: RSP_2251, pcaD (RSP_3962).
- Nitrite <=> Nitrate. Nitrite + Acceptor + H2O <=> Nitrate + Reduced acceptor (R00798, EC 1.7.99.-). Catalysed by nitrate reductase (cytochrome): napA (RSP_4116); nitrate reductase (cytochrome), electron transfer subunit: napB (RSP_4117).
- Methanol <=> Formaldehyde. Methanol + 2 Ferricytochrome cL <=> Formaldehyde + 2 Ferrocytochrome cL + 2 H+ (R01146, EC 1.1.2.10). Catalysed by lanthanide-dependent methanol dehydrogenase: xoxF (RSP_2578).
- Thiosulfate <=> Sulfate. Thiosulfate + 5 H2O + 8 Ferricytochrome c <=> 2 Sulfate + 8 Ferrocytochrome c + 10 H+ (R10151). Catalysed by sulfur-oxidizing protein SoxY: RSP_2590.
- (Z)-But-2-ene-1,2,3-tricarboxylate <=> (2S,3R)-3-Hydroxybutane-1,2,3-tricarboxylate. (2S,3R)-3-Hydroxybutane-1,2,3-tricarboxylate <=> (Z)-But-2-ene-1,2,3-tricarboxylate + H2O (R04425, EC 4.2.1.99). Catalysed by aconitate hydratase A / 2-methylisocitrate dehydratase: RSP_1806.
- Nitric oxide <=> Nitrous oxide. 2 Nitric oxide + 2 Ferrocytochrome c + 2 H+ <=> Nitrous oxide + 2 Ferricytochrome c + H2O (R00294, EC 1.7.2.5). Catalysed by nitric oxide reductase subunit C: norC (RSP_0324); nitric oxide reductase subunit B: norB (RSP_0323).
- Acetaldehyde <=> Acetate. Acetaldehyde + NAD+ + H2O <=> Acetate + NADH + H+ (R00710, EC 1.2.1.3). Catalysed by aldehyde dehydrogenase (NAD+): RSP_1507, RSP_2372, RSP_3740.

The pathway described above: Microbial metabolism in diverse environments - Cereibacter sphaeroides 2.4.1
KEGG pathway rsp01120
Class: Pathway map
